A KEGG organism pathway
Organism: Dehalococcoides mccartyi VS (Prokaryotes > Bacteria > Chloroflexota > Dehalococcoides)
Genes are placed on KEGG's reference pathway by orthology. The organism may not use every step.

[Reaction sequence 1 (genes listed for only part of it)]
1) GTP => Formamidopyrimidine nucleoside triphosphate. GTP + H2O <=> Formamidopyrimidine nucleoside triphosphate (R00428, EC 3.5.4.16). Catalysed by GTP cyclohydrolase IA: folE (DhcVS_987).
2) Formamidopyrimidine nucleoside triphosphate => 2,5-Diaminopyrimidine nucleoside triphosphate. Formamidopyrimidine nucleoside triphosphate + H2O <=> 2,5-Diaminopyrimidine nucleoside triphosphate + Formate (R05046, EC 3.5.4.16). Catalysed by GTP cyclohydrolase IA: folE.
3) 2,5-Diaminopyrimidine nucleoside triphosphate <=> 2,5-Diamino-6-(5'-triphosphoryl-3',4'-trihydroxy-2'-oxopentyl)-amino-4-oxopyrimidine (R05048, EC 3.5.4.16). Catalysed by GTP cyclohydrolase IA: folE.
4) 2,5-Diamino-6-(5'-triphosphoryl-3',4'-trihydroxy-2'-oxopentyl)-amino-4-oxopyrimidine => 7,8-Dihydroneopterin 3'-triphosphate. 7,8-Dihydroneopterin 3'-triphosphate + H2O <=> 2,5-Diamino-6-(5'-triphosphoryl-3',4'-trihydroxy-2'-oxopentyl)-amino-4-oxopyrimidine (R04639, EC 3.5.4.16). Catalysed by GTP cyclohydrolase IA: folE.
5) 7,8-Dihydroneopterin 3'-triphosphate => 6-Pyruvoyltetrahydropterin. 7,8-Dihydroneopterin 3'-triphosphate <=> 6-Pyruvoyltetrahydropterin + Triphosphate (R04286, EC 4.2.3.12). Catalysed by 6-pyruvoyltetrahydropterin/6-carboxytetrahydropterin synthase: DhcVS_1487.
6) 6-Pyruvoyltetrahydropterin => Tetrahydrobiopterin. Reaction R08208. No gene is listed for this step.

[Further reactions]
6-(Hydroxymethyl)-7,8-dihydropterin => 6-Hydroxymethyl-7,8-dihydropterin diphosphate. ATP + 6-(Hydroxymethyl)-7,8-dihydropterin <=> AMP + 6-Hydroxymethyl-7,8-dihydropterin diphosphate (R03503, EC 2.7.6.3). Catalysed by 2-amino-4-hydroxy-6-hydroxymethyldihydropteridine diphosphokinase: folK (DhcVS_1486).
6-(Hydroxymethyl)-7,8-dihydropterin => Dihydropteroate. 6-(Hydroxymethyl)-7,8-dihydropterin + 4-Aminobenzoate <=> Dihydropteroate + H2O (R03066, EC 2.5.1.15). Catalysed by dihydropteroate synthase: folP (DhcVS_1485).
6-Hydroxymethyl-7,8-dihydropterin diphosphate => Dihydropteroate. 6-Hydroxymethyl-7,8-dihydropterin diphosphate + 4-Aminobenzoate <=> Diphosphate + Dihydropteroate (R03067, EC 2.5.1.15). Catalysed by dihydropteroate synthase: folP.
Dihydropteroate => Dihydrofolate. ATP + Dihydropteroate + L-Glutamate <=> ADP + Orthophosphate + Dihydrofolate (R02237, EC 6.3.2.12, 6.3.2.17). Catalysed by dihydrofolate synthase / folylpolyglutamate synthase: folC (DhcVS_15).
GTP => 2,5-Diamino-6-(5-phospho-D-ribosylamino)pyrimidin-4(3H)-one. GTP + 4 H2O <=> Formate + 2,5-Diamino-6-(5-phospho-D-ribosylamino)pyrimidin-4(3H)-one + 2 Orthophosphate (R00425, EC 3.5.4.25). Catalysed by 3,4-dihydroxy 2-butanone 4-phosphate synthase / GTP cyclohydrolase II: ribBA (DhcVS_971).
7,8-Dihydroneopterin 3'-triphosphate => 6-Carboxy-5,6,7,8-tetrahydropterin. 7,8-Dihydroneopterin 3'-triphosphate + H2O <=> 6-Carboxy-5,6,7,8-tetrahydropterin + Acetaldehyde + Triphosphate (R09959, EC 4.1.2.50). Catalysed by 6-pyruvoyltetrahydropterin/6-carboxytetrahydropterin synthase: DhcVS_1487.
Tetrahydrofolate <=> THF-L-glutamate. ATP + Tetrahydrofolate + L-Glutamate <=> ADP + Orthophosphate + THF-L-glutamate (R00942, EC 6.3.2.17). Catalysed by dihydrofolate synthase / folylpolyglutamate synthase: folC.
Molybdoenzyme molybdenum cofactor => Guanylyl molybdenum cofactor. Molybdoenzyme molybdenum cofactor + GTP <=> Guanylyl molybdenum cofactor + Diphosphate (R11581, EC 2.7.7.77). Catalysed by molybdenum cofactor guanylyltransferase: DhcVS_109.
THF-polyglutamate <=> THF-polyglutamate. ATP + THF-polyglutamate(n) + L-Glutamate <=> ADP + Orthophosphate + THF-polyglutamate(n+1) (R04241, EC 6.3.2.17). Catalysed by dihydrofolate synthase / folylpolyglutamate synthase: folC.

[Compounds on the reference map, across all species]
GTP; Tetrahydrofolate; 5-Phospho-alpha-D-ribose 1-diphosphate; 4-Hydroxybenzoate; Chorismate; Glycolaldehyde; Dihydrobiopterin; Tetrahydrobiopterin; Dihydrofolate; Folate; 4-Aminobenzoate; Sepiapterin; Dihydropteroate; 5,6,7,8-Tetrahydromethanopterin; 6-(Hydroxymethyl)-7,8-dihydropterin; 2,5-Diamino-6-(5-phospho-D-ribosylamino)pyrimidin-4(3H)-one; Pyrimidodiazepine; 7,8-Dihydrobiopterin; THF-polyglutamate; 6-Pyruvoyltetrahydropterin; 6-Lactoyl-5,6,7,8-tetrahydropterin; 6-Hydroxymethyl-7,8-dihydropterin diphosphate; 7,8-Dihydroneopterin; 7,8-Dihydroneopterin 3'-triphosphate; Formamidopyrimidine nucleoside triphosphate; 2,5-Diaminopyrimidine nucleoside triphosphate; Molybdopterin; Dihydroneopterin phosphate; Neopterin; 7,8-Dihydromethanopterin; 2,5-Diamino-6-(5'-triphosphoryl-3',4'-trihydroxy-2'-oxopentyl)-amino-4-oxopyrimidine; Biopterin; THF-L-glutamate; 4-Amino-4-deoxychorismate; 4a-Hydroxytetrahydrobiopterin; 7-Cyano-7-carbaguanine; 7-Aminomethyl-7-carbaguanine; Molybdoenzyme molybdenum cofactor; Precursor Z; Tetrahydrosarcinapterin; Adenylated molybdopterin; Guanylyl molybdenum cofactor; 6-Carboxy-5,6,7,8-tetrahydropterin; 7-Carboxy-7-carbaguanine; L-threo-Tetrahydrobiopterin; 4-(beta-D-Ribofuranosyl)aniline 5'-phosphate; N-[(7,8-Dihydropterin-6-yl)methyl]-4-(beta-D-ribofuranosyl)aniline 5'-phosphate; 7,8-Dihydroneopterin 2'-phosphate; 7,8-Dihydroneopterin 2',3'-cyclic phosphate; 5,6,7,8-Tetrahydromonapterin; 7,8-Dihydromonapterin; 7,8-Dihydroxanthopterin; 7,8-Dihydromonapterin 3'-triphosphate; 4-(beta-D-Ribofuranosyl)phenol 5'-phosphate; (8S)-3',8-Cyclo-7,8-dihydroguanosine 5'-triphosphate; Cytidylyl molybdenum cofactor; Thio-molybdenum cofactor; 6-(1'-Hydroxy-2'-oxopropyl)-tetrahydropterin

Name of this pathway: Folate biosynthesis - Dehalococcoides mccartyi VS
KEGG pathway dev00790
Class: Metabolism > Metabolism of cofactors and vitamins

[Related pathways]
Purine metabolism; Phenylalanine, tyrosine and tryptophan biosynthesis; One carbon pool by folate; Methane metabolism
